De Novo Triacylglycerol Biosynthesis TG(16:0/22:2(13Z,16Z)/22:2(13Z,16Z)) (SMP0089457, PW090477)

Organism: Rattus norvegicus
Category: Metabolic

Description
A triglyceride (TG, triacylglycerol, TAG, or triacylglyceride) is an ester derived from glycerol and three fatty acids. Triglycerides are the main constituents of body fat in humans and other animals, as well as vegetable fat. They are also present in the blood to enable the bidirectional transference of adipose fat and blood glucose from the liver, and are a major component of human skin oils (Wikipedia). De novo biosynthesis of triglycerides is also known as the phosphatidic acid pathway, and it is mainly associated with the liver and adipose tissue. All membrane-localized enzymes are coloured dark green in the image. First, dihydroxyacetone phosphate (or glycerone phosphate) from glycolysis is used by the cytosolic enzyme glycerol-3-phosphate dehydrogenase [NAD(+)] to synthesize sn-glycerol 3-phosphate. Second, the mitochondrial outer membrane enzyme glycerol-3-phosphate acyltransferase esterifies an acyl-group to the sn-1 position of sn-glycerol 3-phosphate to form 1-acyl-sn-glycerol 3-phosphate (lysophosphatidic acid or LPA). The next three steps are localized to the endoplasmic reticulum membrane. The enzyme 1-acyl-sn-glycerol-3-phosphate acyltransferase converts LPA into phosphatidic acid (1,2-diacyl-sn-glycerol 3-phosphate) by esterifying an acyl-group to the sn-2 position of the glycerol backbone. Next, magnesium-dependent phosphatidate phosphatase catalyzes the conversion of phosphatidic acid into diacylglycerol. Last, the enzyme diacylglycerol O-acyltransferase synthesizes triacylglycerol from diacylglycerol and a fatty acyl-CoA.

Reactions
1. NADH + Dihydroxyacetone phosphate + Hydrogen Ion => NAD + Glycerol 3-phosphate; catalysed by Glycerol-3-phosphate dehydrogenase [NAD(+)], cytoplasmic (Gpd1l)
2. Palmityl-CoA + Glycerol 3-phosphate => Coenzyme A + LPA(16:0/0:0); catalysed by Glycerol-3-phosphate acyltransferase 2, mitochondrial (Gpat2)
3. Transport: LPA(16:0/0:0) [Mitochondrial Outer Membrane] => LPA(16:0/0:0) [Endoplasmic Reticulum Membrane]
4. LPA(16:0/0:0) + Docosadienoyl-CoA => Coenzyme A + PA(16:0/22:2(13Z,16Z)); catalysed by 1-acylglycerol-3-phosphate O-acyltransferase 1
5. PA(16:0/22:2(13Z,16Z)) + Water => DG(16:0/22:2(13Z,16Z)/0:0) + Phosphate; catalysed by Lipin 2
6. DG(16:0/22:2(13Z,16Z)/0:0) + Docosadienoyl-CoA => TG(16:0/22:2(13Z,16Z)/22:2(13Z,16Z)) + Coenzyme A; catalysed by Diacylglycerol O-acyltransferase (Dgat1)

Linked pathways
Glycolysis via Dihydroxyacetone phosphate

Proteins
Glycerol-3-phosphate dehydrogenase [NAD(+)] (Gpd1l, D3ZAP9); Glycerol-3-phosphate acyltransferase 2, mitochondrial (Gpat2, D3ZI76); 1-acylglycerol-3-phosphate O-acyltransferase 1; Lipin 2; Diacylglycerol O-acyltransferase 1 (Dgat1, Q9ERM3)

Metabolites
Coenzyme A; DG(16:0/22:2(13Z,16Z)/0:0); Dihydroxyacetone phosphate; Docosadienoyl-CoA; Glycerol 3-phosphate; Hydrogen Ion; LPA(16:0/0:0); NAD; NADH; PA(16:0/22:2(13Z,16Z)); Palmityl-CoA; Phosphate; TG(16:0/22:2(13Z,16Z)/22:2(13Z,16Z)); Water